Cardiolipin Biosynthesis CL(15:0/i-17:0/18:2(9Z,11Z)/i-20:0) (SMP0663696)

Organism: Rattus norvegicus
Category: Metabolite Pathway / Metabolic
Propagated by homology from SMP0223183

Summary
Cardiolipin (CL) is an important component of the inner mitochondrial membrane where it constitutes about 20% of the total lipid composition. It is essential for the optimal function of numerous enzymes that are involved in mitochondrial energy metabolism (Wikipedia). Cardiolipin biosynthesis occurs mainly in the mitochondria, but there also exists an alternative synthesis route for CDP-diacylglycerol that takes place in the endoplasmic reticulum. This second route may supplement this pathway. All membrane-localized enzymes are coloured dark green in the image. First, dihydroxyacetone phosphate (or glycerone phosphate) from glycolysis is used by the cytosolic enzyme glycerol-3-phosphate dehydrogenase [NAD(+)] to synthesize sn-glycerol 3-phosphate. Second, the mitochondrial outer membrane enzyme glycerol-3-phosphate acyltransferase esterifies an acyl-group to the sn-1 position of sn-glycerol 3-phosphate to form 1-acyl-sn-glycerol 3-phosphate (lysophosphatidic acid or LPA). Third, the enzyme 1-acyl-sn-glycerol-3-phosphate acyltransferase converts LPA into phosphatidic acid (PA or 1,2-diacyl-sn-glycerol 3-phosphate) by esterifying an acyl-group to the sn-2 position of the glycerol backbone. PA is then transferred to the inner mitochondrial membrane to continue cardiolipin synthesis. Fourth, magnesium-dependent phosphatidate cytidylyltransferase catalyzes the conversion of PA into CDP-diacylglycerol. Fifth, CDP-diacylglycerol--glycerol-3-phosphate 3-phosphatidyltransferase synthesizes phosphatidylglycerophosphate (PGP). Sixth, phosphatidylglycerophosphatase and protein-tyrosine phosphatase dephosphorylates PGP to form phosphatidylglycerol (PG). Last, cardiolipin synthase catalyzes the synthesis of cardiolipin by transferring a phosphatidyl group from a second CDP-diacylglycerol to PG. It requires a divalent metal cation cofactor.

References
PMID 15057822, PMID 22673903, PMID 15489334, PMID 15632090